One subsystem of KBase model GCF_001693385.1, a genome-scale metabolic model of Bradyrhizobium icense: 3 reactions and 7 genes.
The model file names no subsystems; reactions are grouped by the subsystem or pathway that their identifiers have in BiGG, VMH, KEGG or MetaCyc, so a group may be only a fragment of its pathway.

1. ATP:D-fructose-6-phosphate 1-phosphotransferase, EC 2.7.1.11
   ATP + D-fructose-6-phosphate ⇌ ADP + H+ + D-fructose-1,6-bisphosphate  (cytosol)
   Genes: LMTR13_RS13005
   KEGG R00756

2. D-Fructose-1,6-bisphosphate 1-phosphohydrolase, EC 3.1.3.11
   H2O + D-fructose-1,6-bisphosphate → Phosphate + D-fructose-6-phosphate  (cytosol)
   Genes: LMTR13_RS21270 or LMTR13_RS13010 or LMTR13_RS06325
   KEGG R00762

3. D-fructose-1,6-bisphosphate D-glyceraldehyde-3-phosphate-lyase (glycerone-phosphate-forming), EC 4.1.2.13
   D-fructose-1,6-bisphosphate ⇌ Glycerone-phosphate + Glyceraldehyde3-phosphate  (cytosol)
   Genes: (LMTR13_RS06340 and LMTR13_RS03835) or LMTR13_RS03830
   KEGG R01068

Genes: LMTR13_RS13005, LMTR13_RS21270, LMTR13_RS13010, LMTR13_RS06325, LMTR13_RS06340, LMTR13_RS03835, LMTR13_RS03830

Subsystem: Methane metabolism